# Folate Biosynthesis (SMP0439950)

Organism: Pseudomonas nitroreducens HBP1
Category: Metabolite Pathway / Metabolic
Propagated by homology from SMP0000925

## Description
The biosynthesis of folic acid begins as a product of purine nucleotides de novo biosynthesis pathway. Purine nucleotides are involved in a reaction with water through a GTP cyclohydrolase 1 protein complex, resulting in a hydrogen ion, formic acid and 7,8-dihydroneopterin 3-triphosphate. The latter compound is dephosphorylated through a dihydroneopterin triphosphate pyrophosphohydrolase resulting in the release of a pyrophosphate, hydrogen ion and 7,8-dihydroneopterin 3-phosphate. The latter product reacts with water spontaneously resulting in the release of a phosphate and a 7,8 -dihydroneopterin. 7,8 -dihydroneopterin reacts with a dihydroneopterin aldolase, releasing a glycoaldehyde and 6-hydroxymethyl-7,9-dihydropterin. Continuing, 6-hydroxymethyl-7,9-dihydropterin is phosphorylated with a ATP-driven 6-hydroxymethyl-7,8-dihydropterin pyrophosphokinase resulting in a (2-amino-4-hydroxy-7,8-dihydropteridin-6-yl)methyl diphosphate. Chorismate is metabolized by reacting with L-glutamine through a 4-amino-4-deoxychorismate synthase resulting in L-glutamic acid and 4-amino-4-deoxychorismate. The latter product is then catalyzed via an aminodeoxychorismate lyase resulting in pyruvic acid, hydrogen ion and p-aminobenzoic acid. (2-amino-4-hydroxy-7,8-dihydropteridin-6-yl)methyl diphosphate and p-aminobenzoic acid react with the help of a dihydropteroate synthase resulting in pyrophosphate and 7,8-dihydropteroic acid. This compound then reacts with L-glutamic acid through an ATP driven bifunctional folylpolyglutamate synthease / dihydrofolate synthease resulting in a 7,8-dihydrofolate monoglutamate. 7,8-dihydrofolate monoglutamate is then reduced via a NADPH mediated dihydrofolate reductase resulting in a tetrahydrofate which will continue and become a metabolite of the folate pathway